Pathway: Microbial metabolism in diverse environments - Rhizobium johnstonii (part 1 of 3)
KEGG pathway rle01120
Organism: Rhizobium johnstonii (Prokaryotes > Bacteria > Alphaproteobacteria > Rhizobium)
The steps and any description are KEGG's general ones. This genome's genes are matched to them by orthology.
Class: Pathway map

[Pentose phosphate pathway (Pentose phosphate cycle) (module M00004, complete in this genome)]
1. beta-D-Glucose 6-phosphate <=> D-Glucono-1,5-lactone 6-phosphate. beta-D-Glucose 6-phosphate + NADP+ <=> D-Glucono-1,5-lactone 6-phosphate + NADPH + H+ (R02736, EC 1.1.1.363, 1.1.1.49). Catalysed by glucose-6-phosphate 1-dehydrogenase: zwf1 (RL0753), zwf2 (RL1315), pRL120561. Alternatively: beta-D-Glucose 6-phosphate + NAD+ <=> D-Glucono-1,5-lactone 6-phosphate + NADH + H+ (R10907, EC 1.1.1.363). Catalysed by glucose-6-phosphate 1-dehydrogenase: zwf1, zwf2, pRL120561.
2. D-Glucono-1,5-lactone 6-phosphate <=> 6-Phospho-D-gluconate. D-Glucono-1,5-lactone 6-phosphate + H2O <=> 6-Phospho-D-gluconate (R02035, EC 3.1.1.31). Catalysed by 6-phosphogluconolactonase: pgl (RL0752).
3. 6-Phospho-D-gluconate <=> D-Ribulose 5-phosphate. 6-Phospho-D-gluconate + NADP+ <=> D-Ribulose 5-phosphate + CO2 + NADPH + H+ (R01528, EC 1.1.1.44). Catalysed by 6-phosphogluconate dehydrogenase: gnd (RL2807), gntZ (RL3998). Alternatively: 6-Phospho-D-gluconate + NAD+ <=> D-Ribulose 5-phosphate + CO2 + NADH + H+ (R10221, EC 1.1.1.343). Catalysed by 6-phosphogluconate dehydrogenase: gnd, gntZ.
4. D-Ribulose 5-phosphate <=> D-Xylulose 5-phosphate (R01529, EC 5.1.3.1). Catalysed by ribulose-phosphate 3-epimerase: rpe (RL2598), pRL120033.
5. From the product of step 3: D-Ribulose 5-phosphate <=> D-Ribose 5-phosphate. D-Ribose 5-phosphate <=> D-Ribulose 5-phosphate (R01056, EC 5.3.1.6). Catalysed by ribose 5-phosphate isomerase A: rpiA (RL2698); ribose 5-phosphate isomerase B: rpiB (RL2547).
6. D-Ribose 5-phosphate + D-Xylulose 5-phosphate <=> Sedoheptulose 7-phosphate + D-Glyceraldehyde 3-phosphate. Sedoheptulose 7-phosphate + D-Glyceraldehyde 3-phosphate <=> D-Ribose 5-phosphate + D-Xylulose 5-phosphate (R01641, EC 2.2.1.1). Catalysed by transketolase: RL2718, RL2719, cbbT (RL4006), pRL100453.
7. Sedoheptulose 7-phosphate + D-Glyceraldehyde 3-phosphate <=> D-Erythrose 4-phosphate + D-Fructose 6-phosphate (R08575, EC 2.2.1.2). Catalysed by transaldolase: talB (RL4203).
8. D-Erythrose 4-phosphate + D-Xylulose 5-phosphate <=> D-Fructose 6-phosphate + D-Glyceraldehyde 3-phosphate. D-Fructose 6-phosphate + D-Glyceraldehyde 3-phosphate <=> D-Erythrose 4-phosphate + D-Xylulose 5-phosphate (R01067, EC 2.2.1.1). Catalysed by transketolase: RL2718, RL2719, cbbT, pRL100453.
9. D-Fructose 6-phosphate <=> alpha-D-Glucose 6-phosphate. alpha-D-Glucose 6-phosphate <=> D-Fructose 6-phosphate (R13199, EC 5.3.1.9). Catalysed by glucose-6-phosphate isomerase: pgi (RL0504).
10. alpha-D-Glucose 6-phosphate <=> beta-D-Glucose 6-phosphate (R02739, EC 5.3.1.9). Catalysed by glucose-6-phosphate isomerase: pgi.

[Entner-Doudoroff pathway, glucose-6P => glyceraldehyde-3P + pyruvate (module M00008, complete in this genome)]
1. beta-D-Glucose 6-phosphate <=> D-Glucono-1,5-lactone 6-phosphate. Reaction R02736 (zwf1, zwf2, pRL120561), as in step 1 of module M00004.
2. D-Glucono-1,5-lactone 6-phosphate <=> 6-Phospho-D-gluconate. Reaction R02035 (pgl), as in step 2 of module M00004.
3. 6-Phospho-D-gluconate <=> 2-Dehydro-3-deoxy-6-phospho-D-gluconate. 6-Phospho-D-gluconate <=> 2-Dehydro-3-deoxy-6-phospho-D-gluconate + H2O (R02036, EC 4.2.1.12). Catalysed by phosphogluconate dehydratase: edd (RL0751).
4. 2-Dehydro-3-deoxy-6-phospho-D-gluconate <=> D-Glyceraldehyde 3-phosphate + Pyruvate (R05605, EC 4.1.2.14). Catalysed by 2-dehydro-3-deoxyphosphogluconate aldolase / (4S)-4-hydroxy-2-oxoglutarate aldolase: eda (RL4162).

[Ectoine degradation, ectoine => aspartate (module M00919, complete in this genome)]
1. Ectoine <=> N(alpha)-Acetyl-L-2,4-diaminobutyrate. Ectoine + H2O <=> N(alpha)-Acetyl-L-2,4-diaminobutyrate (R09800, EC 3.5.4.44). Catalysed by ectoine hydrolase: pRL120054.
2. N(alpha)-Acetyl-L-2,4-diaminobutyrate <=> L-2,4-Diaminobutanoate. N(alpha)-Acetyl-L-2,4-diaminobutyrate + H2O <=> L-2,4-Diaminobutanoate + Acetate (R09801, EC 3.5.1.125). Catalysed by N2-acetyl-L-2,4-diaminobutanoate deacetylase: pRL120055.
3. L-2,4-Diaminobutanoate <=> L-Aspartate 4-semialdehyde. L-Glutamate + L-Aspartate 4-semialdehyde <=> 2-Oxoglutarate + L-2,4-Diaminobutanoate (R06977, EC 2.6.1.76). Catalysed by L-2,4-diaminobutyrate transaminase: opaC (pRL120043).
4. L-Aspartate 4-semialdehyde <=> L-Aspartate. L-Aspartate 4-semialdehyde + NAD+ + H2O <=> L-Aspartate + NADH + H+ (R09805, EC 1.2.1.-). Catalysed by aspartate-semialdehyde dehydrogenase: gabD6 (pRL120044).

[Assimilatory nitrate reduction, nitrate => ammonia (module M00531, complete in this genome)]
1. Nitrate <=> Nitrite. Nitrite + Acceptor + H2O <=> Nitrate + Reduced acceptor (R00798, EC 1.7.99.-). Catalysed by assimilatory nitrate reductase catalytic subunit: nasA (RL1989).
2. Nitrite <=> Ammonia. Ammonia + 3 NAD+ + 2 H2O <=> Nitrite + 3 NADH + 3 H+ (R00787, EC 1.7.1.4). Catalysed by nitrite reductase [NAD(P)H] small subunit: nirD (RL1990); nitrite reductase [NAD(P)H] large subunit: nasD (RL1991). Alternatively: Ammonia + 3 NADP+ + 2 H2O <=> Nitrite + 3 NADPH + 3 H+ (R00789, EC 1.7.1.4). Catalysed by nitrite reductase [NAD(P)H] small subunit: nirD; nitrite reductase [NAD(P)H] large subunit: nasD.

[CAM (Crassulacean acid metabolism), light (module M00169, complete in this genome)]
1. (S)-Malate <=> Pyruvate + CO2. (S)-Malate + NADP+ <=> Pyruvate + CO2 + NADPH + H+ (R00216, EC 1.1.1.40). Catalysed by malate dehydrogenase (oxaloacetate-decarboxylating)(NADP+): tme (RL0407), dme (RL2671).
2. Pyruvate <=> Phosphoenolpyruvate. ATP + Pyruvate + Orthophosphate <=> AMP + Phosphoenolpyruvate + Diphosphate (R00206, EC 2.7.9.1). Catalysed by pyruvate, orthophosphate dikinase: ppdK (RL1086).

[Reductive pentose phosphate cycle (Calvin cycle) (module M00165, partly present)]
1. CO2 + D-Ribulose 1,5-bisphosphate <=> 3-Phospho-D-glycerate. Reaction R00024. No gene is listed for this step.
2. 3-Phospho-D-glycerate <=> 3-Phospho-D-glyceroyl phosphate. ATP + 3-Phospho-D-glycerate <=> ADP + 3-Phospho-D-glyceroyl phosphate (R01512, EC 2.7.2.3). Catalysed by phosphoglycerate kinase: pgk (RL4011).
3. 3-Phospho-D-glyceroyl phosphate <=> D-Glyceraldehyde 3-phosphate. D-Glyceraldehyde 3-phosphate + Orthophosphate + NAD+ <=> 3-Phospho-D-glyceroyl phosphate + NADH + H+ (R01061, EC 1.2.1.12). Catalysed by glyceraldehyde 3-phosphate dehydrogenase (phosphorylating): gap (RL4007).
4. D-Glyceraldehyde 3-phosphate <=> Glycerone phosphate (R01015, EC 5.3.1.1). Catalysed by triosephosphate isomerase (TIM): tpiA (RL2513).
5. D-Glyceraldehyde 3-phosphate + Glycerone phosphate <=> D-Fructose 1,6-bisphosphate. D-Fructose 1,6-bisphosphate <=> Glycerone phosphate + D-Glyceraldehyde 3-phosphate (R01068, EC 4.1.2.13). Catalysed by fructose-bisphosphate aldolase, class I: RL4012; fructose-bisphosphate aldolase, class II: pRL120196; fructose-bisphosphate aldolase, class I: pRL120027.
6. D-Fructose 1,6-bisphosphate <=> D-Fructose 6-phosphate. Reaction R00762. No gene is listed for this step.
7. D-Fructose 6-phosphate + D-Glyceraldehyde 3-phosphate <=> D-Erythrose 4-phosphate + D-Xylulose 5-phosphate. Reaction R01067 (RL2718, RL2719, cbbT, pRL100453), as in step 8 of module M00004.
8. D-Erythrose 4-phosphate + Glycerone phosphate <=> Sedoheptulose 1,7-bisphosphate. Sedoheptulose 1,7-bisphosphate <=> Glycerone phosphate + D-Erythrose 4-phosphate (R01829, EC 4.1.2.13). Catalysed by fructose-bisphosphate aldolase, class I: RL4012; fructose-bisphosphate aldolase, class II: pRL120196; fructose-bisphosphate aldolase, class I: pRL120027.
9. From the product of step 7: D-Erythrose 4-phosphate + D-Fructose 6-phosphate <=> Sedoheptulose 7-phosphate + D-Glyceraldehyde 3-phosphate. Reaction R08575 (talB), as in step 7 of module M00004.
10. From the product of step 8: Sedoheptulose 1,7-bisphosphate <=> Sedoheptulose 7-phosphate. Reaction R01845. No gene is listed for this step.
11. Sedoheptulose 7-phosphate + D-Glyceraldehyde 3-phosphate <=> D-Ribose 5-phosphate + D-Xylulose 5-phosphate. Reaction R01641 (RL2718, RL2719, cbbT, pRL100453), as in step 6 of module M00004.
12. D-Ribose 5-phosphate <=> D-Ribulose 5-phosphate. Reaction R01056 (rpiA, rpiB), as in step 5 of module M00004.
13. From the product of step 11: D-Xylulose 5-phosphate <=> D-Ribulose 5-phosphate. Reaction R01529 (rpe, pRL120033), as in step 4 of module M00004.
14. D-Ribulose 5-phosphate <=> D-Ribulose 1,5-bisphosphate. Reaction R01523. No gene is listed for this step.

[Reductive citrate cycle (Arnon-Buchanan cycle) (module M00173, partly present)]
1. Acetyl-CoA <=> Pyruvate. Reaction R01196 or R10866. No gene is listed for this step.
2. Pyruvate <=> Phosphoenolpyruvate. Reaction R00206 (ppdK), as in step 2 of module M00169.
3. Phosphoenolpyruvate <=> Oxaloacetate. Reaction R00345. No gene is listed for this step.
- Alternative to steps 2-3: Pyruvate <=> Oxaloacetate. ATP + Pyruvate + HCO3- <=> ADP + Orthophosphate + Oxaloacetate (R00344, EC 6.4.1.1). Catalysed by pyruvate carboxylase: RL4638.
4. Oxaloacetate <=> (S)-Malate. (S)-Malate + NAD+ <=> Oxaloacetate + NADH + H+ (R00342, EC 1.1.1.37). Catalysed by malate dehydrogenase: mdh (RL4439).
5. (S)-Malate <=> Fumarate. (S)-Malate <=> Fumarate + H2O (R01082, EC 4.2.1.2). Catalysed by fumarate hydratase, class I: fumA (RL2703); fumarate hydratase, class II: fumC (RL2701).
6. Fumarate <=> Succinate. Quinone + Succinate <=> Hydroquinone + Fumarate (R02164, EC 1.3.5.1). Catalysed by succinate dehydrogenase flavoprotein subunit: sdhA (RL4444); succinate dehydrogenase iron-sulfur subunit: sdhB (RL4443); succinate dehydrogenase cytochrome b subunit: sdhC (RL4446); succinate dehydrogenase membrane anchor subunit: sdhD (RL4445).
7. Succinate <=> Succinyl-CoA. ATP + Succinate + CoA <=> ADP + Orthophosphate + Succinyl-CoA (R00405, EC 6.2.1.5). Catalysed by succinyl-CoA synthetase alpha subunit: sucD (RL4436); succinyl-CoA synthetase beta subunit: sucC (RL4438).
8. Succinyl-CoA <=> 2-Oxoglutarate. Reaction R01197. No gene is listed for this step.
9. 2-Oxoglutarate <=> Isocitrate. Isocitrate + NADP+ <=> 2-Oxoglutarate + CO2 + NADPH + H+ (R00267, EC 1.1.1.42). Catalysed by isocitrate dehydrogenase: icd (RL2631).
10. Isocitrate <=> cis-Aconitate. Isocitrate <=> cis-Aconitate + H2O (R01900, EC 4.2.1.3). Catalysed by aconitate hydratase: acnA (RL4536).
11. cis-Aconitate <=> Citrate. Citrate <=> cis-Aconitate + H2O (R01325, EC 4.2.1.3). Catalysed by aconitate hydratase: acnA.
12. Citrate <=> (3S)-Citryl-CoA. Reaction R01322. No gene is listed for this step.
13. (3S)-Citryl-CoA <=> Oxaloacetate + Acetyl-CoA. Reaction R00354. No gene is listed for this step.

[Ectoine biosynthesis, aspartate => ectoine (module M00033, partly present)]
1. L-Aspartate <=> 4-Phospho-L-aspartate. ATP + L-Aspartate <=> ADP + 4-Phospho-L-aspartate (R00480, EC 2.7.2.4). Catalysed by aspartate kinase: aspC (RL4284).
2. 4-Phospho-L-aspartate <=> L-Aspartate 4-semialdehyde. L-Aspartate 4-semialdehyde + Orthophosphate + NADP+ <=> 4-Phospho-L-aspartate + NADPH + H+ (R02291, EC 1.2.1.11). Catalysed by aspartate-semialdehyde dehydrogenase: asd (RL4715).
3. L-Aspartate 4-semialdehyde <=> L-2,4-Diaminobutanoate. Reaction R06977 (opaC), as in step 3 of module M00919.
4. L-2,4-Diaminobutanoate <=> N(gamma)-Acetyldiaminobutyrate. Reaction R06978. No gene is listed for this step.
5. N(gamma)-Acetyldiaminobutyrate <=> Ectoine. N(gamma)-Acetyldiaminobutyrate <=> H2O + Ectoine (R06979, EC 4.2.1.108). Catalysed by L-ectoine synthase: RL3086.

[Assimilatory sulfate reduction, sulfate => H2S (module M00176, partly present)]
1. Sulfate <=> Adenylyl sulfate. ATP + Sulfate <=> Diphosphate + Adenylyl sulfate (R00529, EC 2.7.7.4). Catalysed by sulfate adenylyltransferase subunit 1: cysN (RL1260); sulfate adenylyltransferase subunit 2: cysD (RL1261).
2. Adenylyl sulfate <=> 3'-Phosphoadenylyl sulfate. Reaction R00509. No gene is listed for this step.
3. 3'-Phosphoadenylyl sulfate <=> Sulfite. Thioredoxin + 3'-Phosphoadenylyl sulfate <=> Thioredoxin disulfide + Sulfite + Adenosine 3',5'-bisphosphate (R02021, EC 1.8.4.8). Catalysed by phosphoadenosine phosphosulfate reductase: RL1262.
4. Sulfite <=> Hydrogen sulfide. Hydrogen sulfide + 3 NADP+ + 3 H2O <=> Sulfite + 3 NADPH + 3 H+ (R00858, EC 1.8.1.2). Catalysed by sulfite reductase (NADPH) flavoprotein alpha-component: RL2274; sulfite reductase (NADPH) hemoprotein beta-component: cysI (RL2290).

[Galacturonate degradation, bacteria, galacturonate => pyruvate + glyceraldehyde-3P (module M00631, partly present)]
1. D-Galacturonate <=> D-Tagaturonate (R01983, EC 5.3.1.12). Catalysed by glucuronate isomerase: RL0099.
2. D-Tagaturonate <=> D-Altronate. Reaction R02555. No gene is listed for this step.
3. D-Altronate <=> 2-Dehydro-3-deoxy-D-gluconate. Reaction R01540. No gene is listed for this step.
4. 2-Dehydro-3-deoxy-D-gluconate <=> 2-Dehydro-3-deoxy-6-phospho-D-gluconate. ATP + 2-Dehydro-3-deoxy-D-gluconate <=> ADP + 2-Dehydro-3-deoxy-6-phospho-D-gluconate (R01541, EC 2.7.1.45). Catalysed by 2-dehydro-3-deoxygluconokinase: kdgK (RL3548).
5. 2-Dehydro-3-deoxy-6-phospho-D-gluconate <=> Pyruvate + D-Glyceraldehyde 3-phosphate. Reaction R05605 (eda), as in step 4 of module M00008.

[Catechol ortho-cleavage, catechol => 3-oxoadipate (module M00568, partly present)]
1. Catechol <=> cis,cis-Muconate. Catechol + Oxygen <=> cis,cis-Muconate (R00817, EC 1.13.11.1). Catalysed by catechol 1,2-dioxygenase: pRL120093, pRL120214.
2. cis,cis-Muconate <=> (S)-5-Oxo-2,5-dihydrofuran-2-acetate. Reaction R06989. No gene is listed for this step.
3. (S)-5-Oxo-2,5-dihydrofuran-2-acetate <=> 2-Oxo-2,3-dihydrofuran-5-acetate. Reaction R06990. No gene is listed for this step.
4. 2-Oxo-2,3-dihydrofuran-5-acetate <=> 3-Oxoadipate. 2-Oxo-2,3-dihydrofuran-5-acetate + H2O <=> 3-Oxoadipate (R02991, EC 3.1.1.24). Catalysed by 3-oxoadipate enol-lactonase: pRL110089.

[Further reactions]
- Acetyl-CoA <=> Malonyl-CoA. ATP + Acetyl-CoA + HCO3- <=> ADP + Orthophosphate + Malonyl-CoA (R00742, EC 6.4.1.2). Catalysed by acetyl-CoA carboxylase, biotin carboxylase subunit: accC1 (RL2088), accC2 (pRL100436), accC3 (pRL120152); acetyl-CoA carboxylase carboxyl transferase subunit alpha: accA (RL4355); acetyl-CoA carboxylase carboxyl transferase subunit beta: RL0023; acetyl-CoA carboxylase biotin carboxyl carrier protein: accB1 (RL2089), accB2 (pRL100437).
- 3-Hydroxypropionyl-CoA <=> Propenoyl-CoA. 3-Hydroxypropionyl-CoA <=> Propenoyl-CoA + H2O (R03045, EC 4.2.1.17). Catalysed by enoyl-CoA hydratase: RL0373; 3-hydroxyacyl-CoA dehydrogenase / enoyl-CoA hydratase / 3-hydroxybutyryl-CoA epimerase: RL0594.
- Propenoyl-CoA <=> Propanoyl-CoA. Propanoyl-CoA + NADP+ <=> Propenoyl-CoA + NADPH + H+ (R00919, EC 1.3.1.-). Catalysed by acrylyl-CoA reductase (NADPH): pRL120182.
- Propanoyl-CoA <=> (S)-Methylmalonyl-CoA. ATP + Propanoyl-CoA + HCO3- <=> ADP + Orthophosphate + (S)-Methylmalonyl-CoA (R01859, EC 6.4.1.3). Catalysed by propionyl-CoA carboxylase alpha subunit: pccA (RL2558); propionyl-CoA carboxylase beta subunit: pccB (RL2563).
- (S)-Methylmalonyl-CoA <=> (R)-Methylmalonyl-CoA. (R)-Methylmalonyl-CoA <=> (S)-Methylmalonyl-CoA (R02765, EC 5.1.99.1). Catalysed by methylmalonyl-CoA/ethylmalonyl-CoA epimerase: RL1717.
- (R)-Methylmalonyl-CoA <=> Succinyl-CoA (R00833, EC 5.4.99.2). Catalysed by methylmalonyl-CoA mutase: pRL90299.
- Crotonoyl-CoA <=> (S)-3-Hydroxybutanoyl-CoA. (S)-3-Hydroxybutanoyl-CoA <=> Crotonoyl-CoA + H2O (R03026, EC 4.2.1.17). Catalysed by enoyl-CoA hydratase: RL0373; 3-hydroxyacyl-CoA dehydrogenase / enoyl-CoA hydratase / 3-hydroxybutyryl-CoA epimerase: RL0594.
- (S)-3-Hydroxybutanoyl-CoA <=> Acetoacetyl-CoA. (S)-3-Hydroxybutanoyl-CoA + NAD+ <=> Acetoacetyl-CoA + NADH + H+ (R01975, EC 1.1.1.35). Catalysed by 3-hydroxyacyl-CoA dehydrogenase / enoyl-CoA hydratase / 3-hydroxybutyryl-CoA epimerase: RL0594.
- Acetoacetyl-CoA <=> Acetyl-CoA. 2 Acetyl-CoA <=> CoA + Acetoacetyl-CoA (R00238, EC 2.3.1.9). Catalysed by acetyl-CoA C-acetyltransferase: RL0592, phaA (RL4621), pRL100301, pRL120369.
- Catechol <=> 2-Hydroxymuconate semialdehyde. Catechol + Oxygen <=> 2-Hydroxymuconate semialdehyde (R00816, EC 1.13.11.2). Catalysed by catechol 2,3-dioxygenase: RL1365.
- 2-Hydroxymuconate <=> gamma-Oxalocrotonate (R03966, EC 5.3.2.6). Catalysed by 4-oxalocrotonate tautomerase: pRL110135, pRL110578.
- gamma-Oxalocrotonate <=> 2-Hydroxy-2,4-pentadienoate. gamma-Oxalocrotonate <=> 2-Hydroxy-2,4-pentadienoate + CO2 (R02602, EC 4.1.1.77). Catalysed by 2-oxo-3-hexenedioate decarboxylase: pRL120704.
- 4-Methylcatechol <=> 2-Hydroxy-5-methyl-cis,cis-muconic semialdehyde. 4-Methylcatechol + Oxygen <=> 2-Hydroxy-5-methyl-cis,cis-muconic semialdehyde (R05295, EC 1.13.11.2). Catalysed by catechol 2,3-dioxygenase: RL1365.
- 2-Hydroxy-5-methyl-cis,cis-muconate <=> 2-Oxo-5-methyl-cis-muconate (R05389, EC 5.3.2.6). Catalysed by 4-oxalocrotonate tautomerase: pRL110135, pRL110578.
- 2-Oxo-5-methyl-cis-muconate <=> 2-Hydroxy-cis-hex-2,4-dienoate. 2-Oxo-5-methyl-cis-muconate <=> 2-Hydroxy-cis-hex-2,4-dienoate + CO2 (R05374, EC 4.1.1.77). Catalysed by 2-oxo-3-hexenedioate decarboxylase: pRL120704.
- Acetoacetyl-CoA <=> (R)-3-Hydroxybutanoyl-CoA. (R)-3-Hydroxybutanoyl-CoA + NADP+ <=> Acetoacetyl-CoA + NADPH + H+ (R01977, EC 1.1.1.36). Catalysed by acetoacetyl-CoA reductase: phaB (RL4620).
- (2S)-Ethylmalonyl-CoA <=> (2R)-Ethylmalonyl-CoA (R09979, EC 5.1.99.1). Catalysed by methylmalonyl-CoA/ethylmalonyl-CoA epimerase: RL1717.
- Oxaloacetate + Acetyl-CoA <=> Citrate. Citrate + CoA <=> Acetyl-CoA + H2O + Oxaloacetate (R00351, EC 2.3.3.1). Catalysed by citrate synthase: ccsA (RL2234), gltA2 (RL2508), citZ (RL2509).
- Isocitrate <=> Oxalosuccinate. Isocitrate + NADP+ <=> Oxalosuccinate + NADPH + H+ (R01899, EC 1.1.1.42). Catalysed by isocitrate dehydrogenase: icd.
- Oxalosuccinate <=> 2-Oxoglutarate. Oxalosuccinate <=> 2-Oxoglutarate + CO2 (R00268, EC 1.1.1.42). Catalysed by isocitrate dehydrogenase: icd.
- 2-Oxoglutarate <=> L-Glutamate. L-Glutamate + NADP+ + H2O <=> 2-Oxoglutarate + Ammonia + NADPH + H+ (R00248, EC 1.4.1.13, 1.4.1.3). Catalysed by glutamate dehydrogenase (NAD(P)+): pRL100054; glutamate synthase (NADPH) large chain: gltB (RL4085); glutamate synthase (NADPH) small chain: gltD (RL4084).
- 5-Oxopentanoate <=> Glutarate. 5-Oxopentanoate + NAD+ + H2O <=> Glutarate + NADH + H+ (R02401, EC 1.2.1.20). Catalysed by succinate-semialdehyde dehydrogenase / glutarate-semialdehyde dehydrogenase: gabD2 (RL0101), gabD1 (pRL100134), gabD4 (pRL100252), pRL110161, gabD3 (pRL120603), gabD5 (pRL120628).
- (S)-2-Hydroxyglutarate <=> 2-Oxoglutarate. (S)-2-Hydroxyglutarate + Quinone <=> 2-Oxoglutarate + Hydroquinone (R12217, EC 1.1.5.13). Catalysed by (S)-2-hydroxyglutarate dehydrogenase: pRL90166.
- Glutarate <=> Glutaryl-CoA. Glutarate + Succinyl-CoA <=> Glutaryl-CoA + Succinate (R13035, EC 2.8.3.-). Catalysed by glutaryl-CoA transferase: RL3337.
- Glutaryl-CoA <=> Crotonoyl-CoA. Glutaryl-CoA + Electron-transferring flavoprotein <=> Crotonoyl-CoA + Reduced electron-transferring flavoprotein + CO2 (R02488, EC 1.3.8.6). Catalysed by glutaryl-CoA dehydrogenase: pRL110386.
- D-Lysine <=> 6-Amino-2-oxohexanoate (R13034). Catalysed by D-lysine oxidase: RL0784.
- L-Pipecolate <=> (S)-2,3,4,5-Tetrahydropyridine-2-carboxylate. (S)-2,3,4,5-Tetrahydropyridine-2-carboxylate <=> L-Pipecolate (R08414). Catalysed by L-pipecolate oxidase: RL4586.
- L-2-Aminoadipate 6-semialdehyde <=> L-2-Aminoadipate (R13037). Catalysed by L-aminoadipate-semialdehyde dehydrogenase: pcd (RL4585).
- 2-Oxoadipate <=> (R)-2-Hydroxyglutarate. 2-Oxoadipate + Oxygen <=> (R)-2-Hydroxyglutarate + CO2 (R13011, EC 1.13.11.93). Catalysed by 2-oxoadipate dioxygenase/decarboxylase: RL4587.
- Glycine <=> L-Serine. 5,10-Methylenetetrahydrofolate + Glycine + H2O <=> Tetrahydrofolate + L-Serine (R00945, EC 2.1.2.1). Catalysed by glycine hydroxymethyltransferase: glyA (RL1620).
- Hydroxypyruvate <=> D-Glycerate. D-Glycerate + NAD+ <=> Hydroxypyruvate + NADH + H+ (R01388, EC 1.1.1.26, 1.1.1.81). Catalysed by glyoxylate reductase: gyaR1 (RL0145); glyoxylate/hydroxypyruvate reductase: RL0189, pRL120632.
- D-Glycerate <=> 2-Phospho-D-glycerate. D-Glycerate + ATP <=> 2-Phospho-D-glycerate + ADP (R08572, EC 2.7.1.165). Catalysed by glycerate 2-kinase: RL0994, RL2008.
- 2-Phospho-D-glycerate <=> Phosphoenolpyruvate. 2-Phospho-D-glycerate <=> Phosphoenolpyruvate + H2O (R00658, EC 4.2.1.11). Catalysed by enolase 1/2/3: eno (RL2239).
- trans-Cinnamate <=> cis-3-(3-Carboxyethenyl)-3,5-cyclohexadiene-1,2-diol. trans-Cinnamate + Oxygen + NADH + H+ <=> cis-3-(3-Carboxyethenyl)-3,5-cyclohexadiene-1,2-diol + NAD+ (R06783, EC 1.14.12.19). Catalysed by 3-phenylpropionate/trans-cinnamate dioxygenase ferredoxin reductase component: RL1498, pRL110620; 3-phenylpropionate/trans-cinnamate dioxygenase ferredoxin component: pRL110621.
- 4-Methylbenzyl alcohol <=> p-Tolualdehyde. 4-Methylbenzyl alcohol + NAD+ <=> p-Tolualdehyde + NADH + H+ (R05282, EC 1.1.1.90). Catalysed by aryl-alcohol dehydrogenase: pRL120506.
- 2-Methylbenzyl alcohol <=> 2-Methylbenzaldehyde. 2-Methylbenzyl alcohol + NAD+ <=> 2-Methylbenzaldehyde + NADH + H+ (R05348, EC 1.1.1.90). Catalysed by aryl-alcohol dehydrogenase: pRL120506.
- 3-Methylbenzyl alcohol <=> 3-Methylbenzaldehyde. 3-Methylbenzyl alcohol + NAD+ <=> 3-Methylbenzaldehyde + NADH + H+ (R05347, EC 1.1.1.90). Catalysed by aryl-alcohol dehydrogenase: pRL120506.
- 5-Carboxy-2-pentenoyl-CoA <=> (3S)-3-Hydroxyadipyl-CoA. 5-Carboxy-2-pentenoyl-CoA + H2O <=> (3S)-3-Hydroxyadipyl-CoA (R06942, EC 4.2.1.17). Catalysed by enoyl-CoA hydratase: RL0373; 3-hydroxyacyl-CoA dehydrogenase / enoyl-CoA hydratase / 3-hydroxybutyryl-CoA epimerase: RL0594.
- (3S)-3-Hydroxyadipyl-CoA <=> 3-Oxoadipyl-CoA. (3S)-3-Hydroxyadipyl-CoA + NAD+ <=> 3-Oxoadipyl-CoA + NADH + H+ (R06941, EC 1.1.1.157, 1.1.1.35). Catalysed by 3-hydroxybutyryl-CoA dehydrogenase: hbdA (RL4321); 3-hydroxyacyl-CoA dehydrogenase / enoyl-CoA hydratase / 3-hydroxybutyryl-CoA epimerase: RL0594.
- 3-Oxoadipyl-CoA <=> Succinyl-CoA. Succinyl-CoA + Acetyl-CoA <=> CoA + 3-Oxoadipyl-CoA (R00829, EC 2.3.1.174). Catalysed by 3-oxoadipyl-CoA thiolase: pcaF (pRL110289).
- Acetate <=> Acetyl phosphate. ATP + Acetate <=> ADP + Acetyl phosphate (R00315, EC 2.7.2.1). Catalysed by acetate kinase: pduW (RL1886), ackA (RL3901).
- Acetate <=> Acetyl-CoA. ATP + Acetate + CoA <=> AMP + Diphosphate + Acetyl-CoA (R00235, EC 6.2.1.1). Catalysed by acetyl-CoA synthetase: acsA4 (RL4301), acs (RL4727), acsA3 (pRL100121), acsA2 (pRL80044).
- Formate + Tetrahydrofolate <=> 10-Formyltetrahydrofolate. Tetrahydrofolate + Formate + ATP <=> ADP + Orthophosphate + 10-Formyltetrahydrofolate (R00943, EC 6.3.4.3). Catalysed by formate--tetrahydrofolate ligase: fhs (RL3525).
- 10-Formyltetrahydrofolate <=> 5,10-Methenyltetrahydrofolate. 5,10-Methenyltetrahydrofolate + H2O <=> 10-Formyltetrahydrofolate + H+ (R01655, EC 3.5.4.9). Catalysed by methylenetetrahydrofolate dehydrogenase (NADP+) / methenyltetrahydrofolate cyclohydrolase: RL0743.
- 5,10-Methenyltetrahydrofolate <=> 5,10-Methylenetetrahydrofolate. 5,10-Methylenetetrahydrofolate + NADP+ <=> 5,10-Methenyltetrahydrofolate + NADPH (R01220, EC 1.5.1.5). Catalysed by methylenetetrahydrofolate dehydrogenase (NADP+) / methenyltetrahydrofolate cyclohydrolase: RL0743.
- 5,10-Methylenetetrahydrofolate <=> 5-Methyltetrahydrofolate. 5-Methyltetrahydrofolate + NAD+ <=> 5,10-Methylenetetrahydrofolate + NADH + H+ (R07168, EC 1.5.1.54). Catalysed by methylenetetrahydrofolate reductase (NADH): metF (RL3331), pRL90256.
- 5-Aminopentanal <=> 5-Aminopentanoate. 5-Aminopentanal + NAD+ + H2O <=> 5-Aminopentanoate + NADH + H+ (R12215, EC 1.2.1.19). Catalysed by aminobutyraldehyde dehydrogenase: RL4194.
- Maleic acid <=> Fumarate (R01087, EC 5.2.1.1). Catalysed by maleate isomerase: pRL100067, pRL120051.
- (2R)-3-Sulfolactate <=> 3-Sulfopyruvate. (2R)-3-Sulfolactate + NAD+ <=> 3-Sulfopyruvate + NADH + H+ (R07136, EC 1.1.1.37). Catalysed by malate dehydrogenase: mdh.
- D-Galactonate <=> 2-Dehydro-3-deoxy-D-galactonate. D-Galactonate <=> 2-Dehydro-3-deoxy-D-galactonate + H2O (R03033, EC 4.2.1.6). Catalysed by galactonate dehydratase: dgoD (RL3850), RL3864, RL4233.
- 3-Oxopropanoate <=> Acetyl-CoA. 3-Oxopropanoate + CoA + NAD+ <=> Acetyl-CoA + CO2 + NADH + H+ (R00705, EC 1.2.1.18, 1.2.1.27). Catalysed by malonate-semialdehyde dehydrogenase (acetylating) / methylmalonate-semialdehyde dehydrogenase: iolA (RL0776).
- 3-Oxopropanoate <=> Acetyl-CoA. 3-Oxopropanoate + CoA + NADP+ <=> Acetyl-CoA + CO2 + NADPH + H+ (R00706, EC 1.2.1.18). Catalysed by malonate-semialdehyde dehydrogenase (acetylating) / methylmalonate-semialdehyde dehydrogenase: iolA.
- Oxaloacetate <=> Phosphoenolpyruvate. ATP + Oxaloacetate <=> ADP + Phosphoenolpyruvate + CO2 (R00341, EC 4.1.1.49). Catalysed by phosphoenolpyruvate carboxykinase (ATP): pckA (RL0037).
- 3-(Methylthio)propanoyl-CoA <=> 3-(Methylthio)acryloyl-CoA. 3-(Methylthio)propanoyl-CoA + Acceptor <=> 3-(Methylthio)acryloyl-CoA + Reduced acceptor (R11130, EC 1.3.99.41). Catalysed by 3-(methylsulfanyl)propanoyl-CoA dehydrogenase: RL0591, RL0965.
- Benzyl alcohol <=> Benzaldehyde. Benzyl alcohol + NAD+ <=> Benzaldehyde + NADH + H+ (R01763, EC 1.1.1.90). Catalysed by aryl-alcohol dehydrogenase: pRL120506.
- (Z)-But-2-ene-1,2,3-tricarboxylate <=> (2S,3R)-3-Hydroxybutane-1,2,3-tricarboxylate. (2S,3R)-3-Hydroxybutane-1,2,3-tricarboxylate <=> (Z)-But-2-ene-1,2,3-tricarboxylate + H2O (R04425, EC 4.2.1.99). Catalysed by aconitate hydratase A / 2-methylisocitrate dehydratase: acnA.
- Acetaldehyde <=> Acetate. Acetaldehyde + NAD+ + H2O <=> Acetate + NADH + H+ (R00710, EC 1.2.1.3). Catalysed by aldehyde dehydrogenase (NAD+): RL2745, pRL110154, pRL120630.
- Acetate <=> Acetyl-CoA. ATP + Acetate + CoA <=> ADP + Acetyl-CoA + Orthophosphate (R00229, EC 6.2.1.13). Catalysed by acetate---CoA ligase (ADP-forming): pauA (pRL120177).
- Acetaldehyde <=> Acetate. Acetaldehyde + NADP+ + H2O <=> Acetate + NADPH + H+ (R00711, EC 1.2.1.-). Catalysed by aldehyde dehydrogenase: acoD (RL4267).
- Acetylene <=> Ethylene. Acetylene + Reduced ferredoxin + 2 H+ + ATP + H2O <=> Ethylene + Oxidized ferredoxin + ADP + Orthophosphate (R05496, EC 1.18.6.1). Catalysed by nitrogenase molybdenum-iron protein alpha chain: nifD (pRL100161); nitrogenase iron protein NifH: nifH (pRL100162); nitrogenase molybdenum-iron protein beta chain: nifK (pRL100160).
- Glycolate <=> Glyoxylate. Glycolate + NADP+ <=> Glyoxylate + NADPH + H+ (R00465, EC 1.1.1.79). Catalysed by glyoxylate/hydroxypyruvate reductase: RL0189, pRL120632.
- Glycolate <=> Glyoxylate. Glycolate + Oxygen <=> Glyoxylate + Hydrogen peroxide (R00475, EC 1.1.3.15). Catalysed by glycolate dehydrogenase FAD-linked subunit: glcD (RL0864); glycolate dehydrogenase FAD-binding subunit: glcE (RL0865); glycolate dehydrogenase iron-sulfur subunit: glcF (RL0866).
- Glycolate <=> Glyoxylate. Glycolate + Acceptor <=> Glyoxylate + Reduced acceptor (R00476, EC 1.1.99.14). Catalysed by glycolate dehydrogenase FAD-linked subunit: glcD; glycolate dehydrogenase FAD-binding subunit: glcE; glycolate dehydrogenase iron-sulfur subunit: glcF.
- Glycolate <=> Glyoxylate. Glycolate + NAD+ <=> Glyoxylate + NADH + H+ (R00717, EC 1.1.1.26). Catalysed by glyoxylate reductase: gyaR1.
- Succinate <=> Succinyl-CoA. Succinyl-CoA + Acetate <=> Acetyl-CoA + Succinate (R10343, EC 2.8.3.18). Catalysed by succinyl-CoA:acetate CoA-transferase: pRL90030.
- Fumarate + Acetoacetate <=> 4-Fumarylacetoacetate. Acetoacetate + Fumarate <=> 4-Fumarylacetoacetate + H2O (R01364, EC 3.7.1.2). Catalysed by fumarylacetoacetate (FAA) hydrolase: RL1865.
- (S)-Malate <=> Glyoxylate. (S)-Malate + CoA <=> Acetyl-CoA + H2O + Glyoxylate (R00472, EC 2.3.3.9). Catalysed by malate synthase: glcB (RL0054).
- Pyruvate <=> Phosphoenolpyruvate. ATP + Pyruvate <=> ADP + Phosphoenolpyruvate (R00200, EC 2.7.1.40). Catalysed by pyruvate kinase: ttuE (RL4060).
- Pyruvate <=> Acetyl-CoA. Pyruvate + CoA + NAD+ <=> Acetyl-CoA + CO2 + NADH + H+ (R00209, EC 1.2.1.104). Catalysed by pyruvate dehydrogenase E1 component subunit alpha: pdhA (RL2241); pyruvate dehydrogenase E1 component subunit beta: pdhB (RL2242); dihydrolipoyl dehydrogenase: RL2246, lpdA (RL4429), lpdV (pRL100306); pyruvate dehydrogenase E2 component (dihydrolipoyllysine-residue acetyltransferase): pdhC (RL2243).
- Pyruvate + Succinate semialdehyde <=> 2,4-Dihydroxyhept-2-enedioate. Succinate semialdehyde + Pyruvate <=> 2,4-Dihydroxyhept-2-enedioate (R01647, EC 4.1.2.52). Catalysed by 4-hydroxy-2-oxoheptanedioate aldolase: pRL100059, pRL110432.
- Succinate semialdehyde <=> Succinate. Succinate semialdehyde + NAD+ + H2O <=> Succinate + NADH + H+ (R00713, EC 1.2.1.16). Catalysed by succinate-semialdehyde dehydrogenase / glutarate-semialdehyde dehydrogenase: gabD2, gabD1, gabD4, pRL110161, gabD3, gabD5.
- Succinate semialdehyde <=> Succinate. Succinate semialdehyde + NADP+ + H2O <=> Succinate + NADPH + H+ (R00714, EC 1.2.1.16, 1.2.1.79). Catalysed by succinate-semialdehyde dehydrogenase / glutarate-semialdehyde dehydrogenase: gabD2, gabD1, gabD4, pRL110161, gabD3, gabD5.
- (S)-3-Hydroxybutanoyl-CoA <=> Acetoacetyl-CoA. (S)-3-Hydroxybutanoyl-CoA + NADP+ <=> Acetoacetyl-CoA + NADPH + H+ (R01976, EC 1.1.1.157). Catalysed by 3-hydroxybutyryl-CoA dehydrogenase: hbdA.
- 4-Methylcatechol <=> 3-Methyl-cis,cis-hexadienedioate. 4-Methylcatechol + Oxygen <=> 3-Methyl-cis,cis-hexadienedioate (R05299, EC 1.13.11.1). Catalysed by catechol 1,2-dioxygenase: pRL120093, pRL120214.
- L-Glutamate <=> L-Glutamine. 2 L-Glutamate + NADP+ <=> L-Glutamine + 2-Oxoglutarate + NADPH + H+ (R00114, EC 1.4.1.13). Catalysed by glutamate synthase (NADPH) large chain: gltB; glutamate synthase (NADPH) small chain: gltD.
- L-Glutamate <=> 2-Oxoglutarate. L-Glutamate + NAD+ + H2O <=> 2-Oxoglutarate + Ammonia + NADH + H+ (R00243, EC 1.4.1.2, 1.4.1.3). Catalysed by glutamate dehydrogenase (NAD(P)+): pRL100054; glutamate dehydrogenase: gdhB (RL4720).
- 2-Oxoglutarate <=> Succinyl-CoA. 2-Oxoglutarate + CoA + NAD+ <=> Succinyl-CoA + CO2 + NADH + H+ (R08549, EC 1.2.1.105). Catalysed by 2-oxoglutarate dehydrogenase E1 component: sucA (RL4435); dihydrolipoyl dehydrogenase: RL2246, lpdA, lpdV; 2-oxoglutarate dehydrogenase E2 component (dihydrolipoamide succinyltransferase): citM (RL4433).
- 4-Aminobutanoate <=> Succinate semialdehyde. 4-Aminobutanoate + 2-Oxoglutarate <=> Succinate semialdehyde + L-Glutamate (R01648, EC 2.6.1.19). Catalysed by 4-aminobutyrate aminotransferase: goaG (RL0102).
- L-Glutamate <=> L-Glutamyl-tRNA(Glu). tRNA(Glu) + L-Glutamate + ATP <=> L-Glutamyl-tRNA(Glu) + Diphosphate + AMP (R05578, EC 6.1.1.17). Catalysed by glutamyl-tRNA synthetase: gltX (RL4184).
- (S)-4-Amino-5-oxopentanoate <=> 5-Aminolevulinate. 5-Aminolevulinate <=> (S)-4-Amino-5-oxopentanoate (R02272, EC 5.4.3.8). Catalysed by glutamate-1-semialdehyde 2,1-aminomutase: optG (RL4477).
- 5-Aminolevulinate <=> Porphobilinogen. 2 5-Aminolevulinate <=> Porphobilinogen + 2 H2O (R00036, EC 4.2.1.24). Catalysed by porphobilinogen synthase: hemB (RL1616).
- Porphobilinogen <=> Hydroxymethylbilane. 4 Porphobilinogen + H2O <=> Hydroxymethylbilane + 4 Ammonia (R00084, EC 2.5.1.61). Catalysed by hydroxymethylbilane synthase: hemC (RL4495).
- Hydroxymethylbilane <=> Uroporphyrinogen III. Hydroxymethylbilane <=> Uroporphyrinogen III + H2O (R03165, EC 4.2.1.75). Catalysed by uroporphyrinogen-III synthase: RL4496.
- Uroporphyrinogen III <=> Precorrin 2. 2 S-Adenosyl-L-methionine + Uroporphyrinogen III <=> 2 S-Adenosyl-L-homocysteine + Precorrin 2 (R03194, EC 2.1.1.107). Catalysed by uroporphyrin-III C-methyltransferase / precorrin-2 dehydrogenase / sirohydrochlorin ferrochelatase: cysG2 (RL2288); uroporphyrin-III C-methyltransferase: cobA (RL2824).
- Precorrin 2 <=> Sirohydrochlorin. Precorrin 2 + NAD+ <=> Sirohydrochlorin + NADH + H+ (R03947, EC 1.3.1.76). Catalysed by uroporphyrin-III C-methyltransferase / precorrin-2 dehydrogenase / sirohydrochlorin ferrochelatase: cysG2.
- Isocitrate <=> Glyoxylate. Isocitrate <=> Succinate + Glyoxylate (R00479, EC 4.1.3.1). Catalysed by isocitrate/methylisocitrate lyase: aceA (RL0761).
- 3-Phospho-D-glycerate <=> 3-Phosphonooxypyruvate. 3-Phospho-D-glycerate + NAD+ <=> 3-Phosphonooxypyruvate + NADH + H+ (R01513, EC 1.1.1.95). Catalysed by D-3-phosphoglycerate dehydrogenase / 2-oxoglutarate reductase: RL3960, pRL120588.
- Glycerone phosphate <=> Methylglyoxal. Glycerone phosphate <=> Methylglyoxal + Orthophosphate (R01016, EC 4.2.3.3). Catalysed by methylglyoxal synthase: RL0183.
- D-Fructose 6-phosphate <=> D-Erythrose 4-phosphate. D-Fructose 6-phosphate + Orthophosphate <=> Acetyl phosphate + D-Erythrose 4-phosphate + H2O (R00761, EC 4.1.2.22). Catalysed by xylulose-5-phosphate/fructose-6-phosphate phosphoketolase: RL0066, xfp (RL3902).
- D-Fructose 6-phosphate <=> D-Fructose 1,6-bisphosphate. Diphosphate + D-Fructose 6-phosphate <=> Orthophosphate + D-Fructose 1,6-bisphosphate (R00764, EC 2.7.1.90). Catalysed by diphosphate-dependent phosphofructokinase: pfp (RL3322).
- D-Ribose 5-phosphate <=> 5-Phospho-alpha-D-ribose 1-diphosphate. ATP + D-Ribose 5-phosphate <=> AMP + 5-Phospho-alpha-D-ribose 1-diphosphate (R01049, EC 2.7.6.1). Catalysed by ribose-phosphate pyrophosphokinase: prs (RL3468).
- L-Lysine <=> N6-Hydroxy-L-lysine. L-Lysine + Oxygen + NADPH + H+ <=> N6-Hydroxy-L-lysine + NADP+ + H2O (R00448, EC 1.14.13.59). Catalysed by lysine N6-hydroxylase: vbsO (pRL120314).
- N6-Hydroxy-L-lysine <=> N6-Acetyl-N6-hydroxy-L-lysine. Acetyl-CoA + N6-Hydroxy-L-lysine <=> CoA + N6-Acetyl-N6-hydroxy-L-lysine (R03168, EC 2.3.1.102). Catalysed by acetyl CoA:N6-hydroxylysine acetyl transferase: vbsA (pRL120316).
- D-Lysine <=> 6-Amino-2-oxohexanoate. D-Lysine + 2-Oxo acid <=> 6-Amino-2-oxohexanoate + D-Amino acid (R02851, EC 2.6.1.21). Catalysed by D-alanine transaminase: RL2283.
- L-Serine <=> O-Acetyl-L-serine. L-Serine + Acetyl-CoA <=> O-Acetyl-L-serine + CoA (R00586, EC 2.3.1.30). Catalysed by serine O-acetyltransferase: cysE1 (RL2209), cysE2 (RL4152).
- Hydrogen sulfide + O-Acetyl-L-serine <=> Acetate + L-Cysteine. O-Acetyl-L-serine + Hydrogen sulfide <=> L-Cysteine + Acetate (R00897, EC 2.5.1.47). Catalysed by cysteine synthase: cysK (RL0340), cysB (RL1979).
- L-Serine <=> 5,10-Methylenetetrahydromethanopterin. L-Serine + 5,6,7,8-Tetrahydromethanopterin <=> 5,10-Methylenetetrahydromethanopterin + Glycine + H2O (R09099, EC 2.1.2.1). Catalysed by glycine hydroxymethyltransferase: glyA.
- 2-Phospho-D-glycerate <=> 3-Phospho-D-glycerate (R01518, EC 5.4.2.11). Catalysed by 2,3-bisphosphoglycerate-dependent phosphoglycerate mutase: gpmA (RL0179), RL2665.
- alpha-D-Glucose 6-phosphate <=> beta-D-Fructose 6-phosphate (R02740, EC 5.3.1.9). Catalysed by glucose-6-phosphate isomerase: pgi.
- Homogentisate <=> 4-Maleylacetoacetate. Homogentisate + Oxygen <=> 4-Maleylacetoacetate (R02519, EC 1.13.11.5). Catalysed by homogentisate 1,2-dioxygenase: hmgA (RL1864).
- 4-Maleylacetoacetate <=> 4-Fumarylacetoacetate (R03181, EC 5.2.1.2). Catalysed by maleylacetoacetate isomerase: RL1866, maiA (RL2736).
- 3-Fumarylpyruvate <=> Fumarate + Pyruvate. 3-Fumarylpyruvate + H2O <=> Fumarate + Pyruvate (R01085, EC 3.7.1.20). Catalysed by fumarylpyruvate hydrolase: RL3169.
- 4-Hydroxybenzoate <=> Phenol. 4-Hydroxybenzoate <=> Phenol + CO2 (R01238, EC 4.1.1.61). Catalysed by flavin prenyltransferase: RL4462.
